One subsystem of AGORA 1.03 Pseudomonas nitroreducens HBP1, a genome-scale metabolic model of Pseudomonas nitroreducens HBP1: 34 reactions and 26 genes.

reaction | equation | compartment | EC | gene rule | PMID
Cobinamide adenyltransferase | ATP + Cobinamide + H+ <=> Adenosyl cobinamide + triphosphate(5-) | cytosol | 2.5.1.17 | g.214879.CDS.1970 or g.214879.CDS.3687 | -
Adenosyl cobinamide kinase | Adenosyl cobinamide + ATP => Adenosyl cobinamide phosphate + ADP + H+ | cytosol | 2.7.1.156 | g.214879.CDS.3295 | -
Adenosyl cobinamide phosphate guanyltransferase | Adenosyl cobinamide phosphate + GTP + H+ => Adenosine-GDP-cobinamide + Diphosphate | cytosol | 2.7.7.62 | g.214879.CDS.3295 | -
Adenosylcobalamin 5-phosphate synthase | Adenosine-GDP-cobinamide + N1-(alpha-D-ribosyl)-5,6-dimethylbenzimidazole => Adenosylcobalamin + GMP + H+ | cytosol | 2.7.8.26 | g.214879.CDS.3644 | -
Adenosyl cobinamide kinase (GTP) | Adenosyl cobinamide + GTP => Adenosyl cobinamide phosphate + GDP + H+ | cytosol | - | g.214879.CDS.3295 | -
precorrin-2 C20-methyltransferase | S-Adenosyl-L-methionine + cobalt-precorrin 2 => S-Adenosyl-L-homocysteine + cobalt-precorrin 3 + H+ | cytosol | 2.1.1.151 | g.214879.CDS.6272 | -
S adenosyl L methionine precorrin 1 C methyltransferase | S-Adenosyl-L-methionine + Precorrin 1 <=> S-Adenosyl-L-homocysteine + dihydrosirohydrochlorin | cytosol | - | g.214879.CDS.4199 or g.214879.CDS.4484 | -
S adenosyl L methionine uroporphyrinogen III C methyltransferase | S-Adenosyl-L-methionine + Uroporphyrinogen III <=> S-Adenosyl-L-homocysteine + H+ + Precorrin 1 | cytosol | - | g.214879.CDS.4484 or g.214879.CDS.4199 | -
precorrin-2 C20-methyltransferase | S-Adenosyl-L-methionine + dihydrosirohydrochlorin => S-Adenosyl-L-homocysteine + H+ + Precorrin 3 A | cytosol | 2.1.1.130 | g.214879.CDS.6272 | -
sirohydrochlorin dehydrogenase (NAD) | dihydrosirohydrochlorin + NAD+ => H+ + NADH + sirohydrochlorin | cytosol | 1.3.1.76 | unknown gene | -
sirohydrochlorin ferrochelatase | Fe2+ + sirohydrochlorin => 3 H+ + Siroheme | cytosol | 4.99.1.4 | g.214879.CDS.4484 | -
precorrin-3B C17-methyltransferase | S-Adenosyl-L-methionine + cobalt-precorrin 3 => S-Adenosyl-L-homocysteine + cobalt-precorrin 4 | cytosol | 2.1.1.131 | g.214879.CDS.2816 or g.214879.CDS.6758 | -
precorrin-4 C11-methyltransferase | S-Adenosyl-L-methionine + cobalt-precorrin 4 => S-Adenosyl-L-homocysteine + cobalt-precorrin 5 + H+ | cytosol | 2.1.1.133 | g.214879.CDS.2455 | -
Precorrin-5 C1-methyltransferase, step 1 | cobalt-precorrin 5 + H2O => acetaldehyde + Cobalt-precorrin-5b + H+ | cytosol | - | g.214879.CDS.2816 or g.214879.CDS.6758 | -
Precorrin-5 C1-methyltransferase, step 2 | S-Adenosyl-L-methionine + Cobalt-precorrin-5b => S-Adenosyl-L-homocysteine + cobalt-precorrin 6 | cytosol | - | g.214879.CDS.6967 | -
precorrin-6A reductase | cobalt-precorrin 6 + H+ + NADPH => cobalt-dihydro-precorrin 6 + NADP+ | cytosol | 1.3.1.54 | g.214879.CDS.7040 | -
precorrin-6Y C5,15-methyltransferase (decarboxylating) | 2 S-Adenosyl-L-methionine + cobalt-dihydro-precorrin 6 => 2 S-Adenosyl-L-homocysteine + CO2 + cobalt-precorrin 8 + H+ | cytosol | 2.1.1.132 | g.214879.CDS.7379 | -
precorrin-8X methylmutase | cobalt-precorrin 8 <=> Cobyrinate | cytosol | 5.4.99.60 | g.214879.CDS.6337 or (g.214879.CDS.475 or g.214879.CDS.215 or g.214879.CDS.731) | -
Cob(II)yrinate a,c-diamide synthase (glutamine-hydrolysing) | 2 ATP + Cobyrinate + 2 L-glutamine + H2O => 2 ADP + Cob(II)yrinate a,c diamide + 2 L-glutamate(1-) + H+ + Diphosphate | cytosol | - | g.214879.CDS.3786 | -
cob(II)yrinic acid a,c-diamide reductase | 2 Cob(II)yrinate a,c diamide + NADH => 2 Cob(I)yrinate a,c diamide + H+ + NAD+ | cytosol | - | g.214879.CDS.2970 | -
cob(I)yrinic acid a,c-diamide adenosyltransferase | ATP + Cob(I)yrinate a,c diamide + H+ => Adenosyl cobyrinate diamide + triphosphate(5-) | cytosol | 2.5.1.17 | g.214879.CDS.1970 or g.214879.CDS.3687 | -
adenosylcobyric acid synthase (glutamine-hydrolysing) | Adenosyl cobyrinate diamide + 4 ATP + 4 L-glutamine + 4 H2O => adenosyl-cobyric acid + 4 ADP + 4 L-glutamate(1-) + 4 H+ + 4 phosphate | cytosol | 6.3.5.10 | g.214879.CDS.3679 | -
adenosylcobinamide-phosphate synthase | adenosyl-cobyric acid + 1-Aminopropan-2-ol + ATP => Adenosyl cobinamide + ADP + H+ + phosphate | cytosol | 6.3.1.10 | g.214879.CDS.3782 | -
adenosylcobinamide-phosphate synthase | adenosyl-cobyric acid + D-1-Aminopropan-2-ol O-phosphate + ATP => Adenosyl cobinamide phosphate + ADP + H+ + phosphate | cytosol | 6.3.1.10 | g.214879.CDS.3782 | -
Oxygen Independent coproporphyrinogen-III oxidase | 2 S-Adenosyl-L-methionine + Coproporphyrinogen III => 2 CO2 + 2 5-Deoxyadenosine + 2 L-methionine + Protoporphyrinogen IX | cytosol | 1.3.98.3, 1.3.99.22 | g.214879.CDS.2823 or g.214879.CDS.2358 | -
precorrin-3B C17-methyltransferase | S-Adenosyl-L-methionine + Precorrin 3B => S-Adenosyl-L-homocysteine + 3 H+ + Precorrin 4 | cytosol | 2.1.1.131 | g.214879.CDS.2816 or g.214879.CDS.6758 | -
precorrin-4 C11-methyltransferase | S-Adenosyl-L-methionine + Precorrin 4 => S-Adenosyl-L-homocysteine + H+ + Precorrin 5 | cytosol | 2.1.1.133 | g.214879.CDS.2455 | -
Precorrin 5 <=> Precorrin 6X | S-Adenosyl-L-methionine + H2O + Precorrin 5 => acetate + S-Adenosyl-L-homocysteine + H+ + Precorrin 6A | cytosol | 2.1.1.152 | g.214879.CDS.6215 | -
precorrin-6A reductase | H+ + NADPH + Precorrin 6A => NADP+ + Precorrin 6B | cytosol | 1.3.1.54 | g.214879.CDS.7040 | -
precorrin-6Y C5,15-methyltransferase (decarboxylating) | 2 S-Adenosyl-L-methionine + Precorrin 6B => 2 S-Adenosyl-L-homocysteine + CO2 + 2 H+ + Precorrin 8 | cytosol | 2.1.1.132 | g.214879.CDS.7379 or g.214879.CDS.7379 | -
precorrin-8X methylmutase | H+ + Precorrin 8 => Hydrogenobyrinate | cytosol | 5.4.99.61 | g.214879.CDS.6337 or (g.214879.CDS.731 or g.214879.CDS.475 or g.214879.CDS.215) | -
Hydrogenobyrinate  <=> Hydrogenobyrinate a,c diamide | 2 ATP + 2 L-glutamine + H2O + Hydrogenobyrinate => 2 ADP + 2 L-glutamate(1-) + H+ + Hydrogenobyrinate a,c diamide + Diphosphate | cytosol | - | g.214879.CDS.3786 | -
alpha-ribazole 5-phosphate phosphatase | N1-(5-Phospho-alpha-D-ribosyl)-5,6-dimethylbenzimidazole + H2O => phosphate + N1-(alpha-D-ribosyl)-5,6-dimethylbenzimidazole | cytosol | 3.1.3.73 | g.214879.CDS.3492 | -
threonine-phosphate decarboxylase | H+ + L-Threonine O-3-phosphate => D-1-Aminopropan-2-ol O-phosphate + CO2 | cytosol | - | g.214879.CDS.3484 | -

Genes: g.214879.CDS.3295, g.214879.CDS.3782, g.214879.CDS.3679, g.214879.CDS.3644, g.214879.CDS.1970, g.214879.CDS.3687, g.214879.CDS.6272, g.214879.CDS.2816, g.214879.CDS.6758, g.214879.CDS.2455, g.214879.CDS.6967, g.214879.CDS.7379, g.214879.CDS.7040, g.214879.CDS.6337, g.214879.CDS.475, g.214879.CDS.215, g.214879.CDS.731, g.214879.CDS.2823, g.214879.CDS.2358, g.214879.CDS.2970, g.214879.CDS.3786, g.214879.CDS.4199, g.214879.CDS.4484, g.214879.CDS.6215, g.214879.CDS.3492, g.214879.CDS.3484

Subsystem: Vitamin B12 metabolism